One subsystem of GCA_002925905.1 (dienerlab/2026_strain_course), a genome-scale metabolic model of an organism or community that the file does not name: 39 reactions and 5 genes.

1. ATP:D-fructose 6-phosphotransferase, EC 2.7.1.1, 2.7.1.2
   ATP + D-Fructose => H+ + ADP + D-fructose-6-phosphate  (cytosol)
   Genes: PRDB01000006_1_285 or PRDB01000008_1_246 or PRDB01000009_1_21

2. alpha,alpha-Trehalose-6-phosphate phosphoglucohydrolase, EC 3.2.1.93
   H2O + Trehalose 6-phosphate => D-Glucose + D-glucose-6-phosphate  (cytosol)
   Genes: PRDB01000001_1_739 or PRDB01000006_1_27

3. ATP:D-glucose 6-phosphotransferase, EC 2.7.1.1, 2.7.1.2
   D-Glucose + ATP => H+ + ADP + D-glucose-6-phosphate  (cytosol)
   Genes: PRDB01000009_1_21

4. ITP:D-glucose 6-phosphotransferase, EC 2.7.1.1, 2.7.1.2
   D-Glucose + ITP => H+ + D-glucose-6-phosphate + IDP  (cytosol)
   Genes: PRDB01000009_1_21

5. dATP:D-glucose 6-phosphotransferase, EC 2.7.1.1, 2.7.1.2
   D-Glucose + dATP => H+ + D-glucose-6-phosphate + dADP  (cytosol)
   Genes: PRDB01000009_1_21

6. ITP:D-fructose 6-phosphotransferase, EC 2.7.1.1, 2.7.1.2
   D-Fructose + ITP => H+ + IDP + D-fructose-6-phosphate  (cytosol)
   Genes: PRDB01000009_1_21

7. dATP:D-fructose 6-phosphotransferase, EC 2.7.1.1, 2.7.1.2
   D-Fructose + dATP => H+ + D-fructose-6-phosphate + dADP  (cytosol)
   Genes: PRDB01000009_1_21

8. ATP:D-mannose 6-phosphotransferase, EC 2.7.1.1, 2.7.1.2
   ATP + D-Mannose => H+ + ADP + D-mannose-6-phosphate  (cytosol)
   Genes: PRDB01000009_1_21

9. ITP:D-mannose 6-phosphotransferase, EC 2.7.1.1, 2.7.1.2
   ITP + D-Mannose => H+ + IDP + D-mannose-6-phosphate  (cytosol)
   Genes: PRDB01000009_1_21

10. dATP:D-mannose 6-phosphotransferase, EC 2.7.1.1, 2.7.1.2
   dATP + D-Mannose => H+ + D-mannose-6-phosphate + dADP  (cytosol)
   Genes: PRDB01000009_1_21

11. ATP:D-glucosamine 6-phosphotransferase, EC 2.7.1.1, 2.7.1.2
   ATP + GLUM => H+ + ADP + D-Glucosamine phosphate  (cytosol)
   Genes: PRDB01000009_1_21

12. ITP:D-glucosamine 6-phosphotransferase, EC 2.7.1.1, 2.7.1.2
   ITP + GLUM => H+ + IDP + D-Glucosamine phosphate  (cytosol)
   Genes: PRDB01000009_1_21

13. dATP:D-glucosamine 6-phosphotransferase, EC 2.7.1.1, 2.7.1.2
   dATP + GLUM => H+ + D-Glucosamine phosphate + dADP  (cytosol)
   Genes: PRDB01000009_1_21

14. ATP:D-hexose 6-phosphotransferase, EC 2.7.1.1, 2.7.1.2
   ATP + D-Hexose => ADP + D-Hexose 6-phosphate  (cytosol)
   Genes: PRDB01000009_1_21

15. ITP:D-hexose 6-phosphotransferase, EC 2.7.1.1, 2.7.1.2
   ITP + D-Hexose => IDP + D-Hexose 6-phosphate  (cytosol)
   Genes: PRDB01000009_1_21

16. dATP:D-hexose 6-phosphotransferase, EC 2.7.1.1, 2.7.1.2
   dATP + D-Hexose => dADP + D-Hexose 6-phosphate  (cytosol)
   Genes: PRDB01000009_1_21

17. ATP:D-hexose 6-phosphotransferase, EC 2.7.1.1, 2.7.1.2
   ATP + Sorbitol => H+ + ADP + Sorbitol 6-phosphate  (cytosol)
   Genes: PRDB01000009_1_21

18. ITP:D-hexose 6-phosphotransferase, EC 2.7.1.1, 2.7.1.2
   ITP + Sorbitol => H+ + IDP + Sorbitol 6-phosphate  (cytosol)
   Genes: PRDB01000009_1_21

19. dATP:D-hexose 6-phosphotransferase, EC 2.7.1.1, 2.7.1.2
   Sorbitol + dATP => H+ + dADP + Sorbitol 6-phosphate  (cytosol)
   Genes: PRDB01000009_1_21

20. ITP:D-glucose 6-phosphotransferase, EC 2.7.1.1, 2.7.1.2
   ITP + ALPHA-D-GLUCOSE => H+ + IDP + 6-O-phosphonato-alpha-D-glucopyranose  (cytosol)
   Genes: PRDB01000009_1_21

21. R06113, EC 3.2.1.93
   H2O + Trehalose 6-phosphate => beta-D-Glucose + beta-D-Glucose 6-phosphate  (cytosol)
   Genes: PRDB01000001_1_739 or PRDB01000006_1_27

22. ATP:beta-D-glucose 6-phosphotransferase, EC 2.7.1.1, 2.7.1.2
   beta-D-Glucose + ATP => H+ + ADP + beta-D-Glucose 6-phosphate  (cytosol)
   Genes: PRDB01000009_1_21

23. ITP:D-glucose 6-phosphotransferase, EC 2.7.1.1, 2.7.1.2
   beta-D-Glucose + ITP => H+ + IDP + beta-D-Glucose 6-phosphate  (cytosol)
   Genes: PRDB01000009_1_21

24. dATP:D-glucose 6-phosphotransferase, EC 2.7.1.1, 2.7.1.2
   beta-D-Glucose + dATP => H+ + dADP + beta-D-Glucose 6-phosphate  (cytosol)
   Genes: PRDB01000009_1_21

25. ATP:D-fructose 6-phosphotransferase, EC 2.7.1.1, 2.7.1.2
   ATP + D-Fructose => H+ + ADP + 6-O-phosphonato-beta-D-fructofuranose  (cytosol)
   Genes: PRDB01000006_1_285 or PRDB01000008_1_246 or PRDB01000009_1_21

26. ITP:D-fructose 6-phosphotransferase, EC 2.7.1.1, 2.7.1.2
   D-Fructose + ITP => H+ + IDP + 6-O-phosphonato-beta-D-fructofuranose  (cytosol)
   Genes: PRDB01000009_1_21

27. dATP:D-glucose 6-phosphotransferase, EC 2.7.1.1, 2.7.1.2
   dATP + ALPHA-D-GLUCOSE => H+ + dADP + 6-O-phosphonato-alpha-D-glucopyranose  (cytosol)
   Genes: PRDB01000009_1_21

28. dATP:D-fructose 6-phosphotransferase, EC 2.7.1.1, 2.7.1.2
   D-Fructose + dATP => H+ + dADP + 6-O-phosphonato-beta-D-fructofuranose  (cytosol)
   Genes: PRDB01000009_1_21

29. ATP:D-mannose 6-phosphotransferase, EC 2.7.1.1, 2.7.1.2
   ATP + ALPHA-D-MANNOSE => H+ + ADP + D-mannose-6-phosphate  (cytosol)
   Genes: PRDB01000009_1_21

30. ATP:D-mannose 6-phosphotransferase, EC 2.7.1.1, 2.7.1.2
   ATP + beta-D-Mannose => H+ + ADP + D-mannose-6-phosphate  (cytosol)
   Genes: PRDB01000009_1_21

31. ITP:D-mannose 6-phosphotransferase, EC 2.7.1.1, 2.7.1.2
   ITP + ALPHA-D-MANNOSE => H+ + IDP + D-mannose-6-phosphate  (cytosol)
   Genes: PRDB01000009_1_21

32. ITP:D-mannose 6-phosphotransferase, EC 2.7.1.1, 2.7.1.2
   ITP + beta-D-Mannose => H+ + IDP + D-mannose-6-phosphate  (cytosol)
   Genes: PRDB01000009_1_21

33. dATP:D-mannose 6-phosphotransferase, EC 2.7.1.1, 2.7.1.2
   dATP + ALPHA-D-MANNOSE => H+ + D-mannose-6-phosphate + dADP  (cytosol)
   Genes: PRDB01000009_1_21

34. dATP:D-mannose 6-phosphotransferase, EC 2.7.1.1, 2.7.1.2
   dATP + beta-D-Mannose => H+ + D-mannose-6-phosphate + dADP  (cytosol)
   Genes: PRDB01000009_1_21

35. ATP:alpha-D-glucose 6-phosphotransferase, EC 2.7.1.1, 2.7.1.2
   ATP + ALPHA-D-GLUCOSE => H+ + ADP + 6-O-phosphonato-alpha-D-glucopyranose  (cytosol)
   Genes: PRDB01000009_1_21

36. ATP:D-glucosamine 6-phosphotransferase, EC 2.7.1.1, 2.7.1.2
   ATP + beta-D-Glucosamine => H+ + ADP + D-Glucosamine phosphate  (cytosol)
   Genes: PRDB01000009_1_21

37. ITP:D-glucosamine 6-phosphotransferase, EC 2.7.1.1, 2.7.1.2
   ITP + beta-D-Glucosamine => H+ + IDP + D-Glucosamine phosphate  (cytosol)
   Genes: PRDB01000009_1_21

38. dATP:D-glucosamine 6-phosphotransferase, EC 2.7.1.1, 2.7.1.2
   dATP + beta-D-Glucosamine => H+ + D-Glucosamine phosphate + dADP  (cytosol)
   Genes: PRDB01000009_1_21

39. ATP:D-fructose 6-phosphotransferase, EC 2.7.1.1, 2.7.1.2
   ATP + FRUCTOSE => H+ + ADP + 6-O-phosphonato-beta-D-fructofuranose  (cytosol)
   Genes: PRDB01000006_1_285 or PRDB01000008_1_246 or PRDB01000009_1_21

Subsystem: trehalose degradation I (low osmolarity)